One subsystem of Photorhabdus luminescens subsp. laumondii TTO1 SEED model (ModelSEED/ProjectNotebooks), a genome-scale metabolic model of Photorhabdus laumondii subsp. laumondii TTO1: 7 reactions and 7 genes.

1. L-threonine-O-3-phosphate carboxy-lyase, EC 4.1.1.81
   H+ + L-Threonine phosphate -> CO2 + (R)-1-Aminopropan-2-yl phosphate  (cytosol)
   Genes: peg.2825

2. Nicotinate-nucleotide:dimethylbenzimidazole, EC 2.4.2.21
   Nicotinate ribonucleotide + Dimethylbenzimidazole <-> H+ + Niacin + alpha-Ribazole 5'-phosphate  (cytosol)
   Genes: peg.2838

3. alpha-ribazole 5-phosphate phosphatase, EC 3.1.3.73
   H2O + alpha-Ribazole 5'-phosphate -> Phosphate + H+ + alpha-Ribazole  (cytosol)
   Genes: peg.2839

4. Adenosylcobalamin 5'-phosphate synthase, EC 2.7.8.26
   alpha-Ribazole + Adenosylcobinamide-GDP <-> GMP + Calomide  (cytosol)
   Genes: peg.2843

5. ATP:cob(I)yrinic acid-a,c-diamide Cobeta-adenosyltransferase, EC 2.5.1.17
   ATP + Cob(I)yrinate diamide <-> Triphosphate + Adenosyl cobyrinate diamide  (cytosol)
   Genes: peg.2312

6. adenosylcobyric acid synthase (glutamine-hydrolysing), EC 6.3.5.10
   4 H2O + 4 ATP + 4 L-Glutamine + Adenosyl cobyrinate diamide <-> 4 ADP + 4 Phosphate + 4 L-Glutamate + 4 H+ + Adenosylcobyric acid  (cytosol)
   Genes: peg.2845

7. Adenosyl cobinamide phosphate guanyltransferase, EC 2.7.7.62
   GTP + H+ + Adenosyl cobinamide phosphate <-> PPi + Adenosylcobinamide-GDP  (cytosol)
   Genes: peg.2844

Subsystem: Cobalamin synthesis